GintestinalisAssemblageAWB (maureencarey/paradigm): Reactions with no subsystem
Organism: an organism or community that the file does not name
80 reactions and 31 genes.

reaction | equation | compartment | EC | gene rule | PMID
GRXR: Glutaredoxin reductase | Glutaredoxin (oxidized) + 2 Reduced glutathione => Glutaredoxin (reduced) + Oxidized glutathione | cytosol | 1.8.4.2 | GL50803_2013-t26_1-p1 | -
CERH124: Ceramide 1 hydroxylase  24C | Ceramide 1 Sphinganinen C240 + H+ + NADPH + O2 => Ceramide 2 Phytosphingosinen C240 + H2O + NADP+ | cytosol | - | GL50803_9089-t26_1-p1 | -
F4H2O | 2 Coenzyme ferredoxin 420-2 (reduced) + O2 => 2 Coenzyme ferredoxin 420-2 (oxidized) + 2 H2O | cytosol | - | GL50803_10358-t26_1-p1 | -
NOX: NADH oxidase | H+ + NADH + O2 => Hydrogen peroxide + NAD+ | cytosol | 1.6.3.1, 1.6.3.3 | GL50803_16125-t26_1-p1 | -
FLDR: Flavodoxin reductase (NADPH) | Flavodoxin (oxidized) - obsolete + H+ + NADPH => Flavodoxin (reduced) - obsolete + NADP+ | cytosol | 1.19.1.1 | GL50803_10450-t26_1-p1 | -
PGSA_SA: Phosphatidylglycerol synthase (Saureus) | 0.02 CDPdiacylglycerol (Saureus) + Glycerol 3-phosphate => CMP + H+ + 0.02 Phosphatidylglycerophosphate (Saureus) | cytosol | - | GL50803_7259-t26_1-p1 | -
CERH126: Ceramide 1 hydroxylase  26C | Ceramide 1 Sphinganinen C260 + H+ + NADPH + O2 => Ceramide 2 Phytosphingosinen C260 + H2O + NADP+ | cytosol | - | GL50803_9089-t26_1-p1 | -
TKT2hc: Transketolase 2 | D-Erythrose 4-phosphate + D-Xylulose 5-phosphate => Beta-D-Fructose 6-phosphate + Glyceraldehyde 3-phosphate | cytosol | - | GL50803_9704-t26_1-p1 | -
PFKhc: Phosphofructokinase | ATP + Beta-D-Fructose 6-phosphate => ADP + Beta-D-Fructose 1,6-bisphosphate + H+ | cytosol | - | GL50803_14993-t26_1-p1 | -
ENLIPIDAt1exc: Phosphoethanolamine lipid IVa transport via vector periplasm to extracellular | Periplasmic lipid A binding protein + 1' Phosphoethanolamin lipidIVa => 1' Phosphoethanolamin lipidIVa | extracellular space | - | GL50803_16575-t26_1-p1 | -
3OAR181_1c: 3-oxoacyl-[acyl-carrier-protein] reductase ((11Z)-n-C18:1) | 3-oxo-cis-vacc-11-enoyl-[acyl-carrier protein] + NADPH => (R)-3-hydroxy-cis-vacc-11-enoyl-[acyl-carrier protein] + NADP+ | cytosol | - | GL50803_92729-t26_1-p1 | -
3OAS120_1c: 3-oxoacyl-[acyl-carrier-protein] synthase (n-C12:0) | Decanoyl-ACP (n-C10:0ACP) + Malonyl-[acyl-carrier protein] => 3-Oxododecanoyl-[acyl-carrier protein] + Acyl carrier protein + CO2 | cytosol | - | GL50803_92729-t26_1-p1 | -
AACPS5_1c: Long-chain-fatty-acid-[acyl-carrier-protein] ligase (18:1(11Z)) | Acyl carrier protein + ATP + Octadecenoate (n-C18:1) => AMP + H+ + Cis-octadec-11-enoyl-[acyl-carrier protein] (n-C18:1) + Diphosphate | cytosol | - | GL50803_9062-t26_1-p1 | -
AGPAT1819Z18111Zhc: 1-octadec-9-enoyl-sn-glycerol 3-phosphateO-acyltransferase ((11Z)-C18:1) (ACP substrate) | 1-octadec-9-enoyl-sn-glycerol 3-phosphate + Cis-octadec-11-enoyl-[acyl-carrier protein] (n-C18:1) => Acyl carrier protein + 1-(9Z)-octadecenoyl,2-(11Z)-octadecenoyl-sn-glycerol 3-phosphate | cytosol | - | GL50803_14403-t26_1-p1 | -
AACP1819ZSc: Long-chain-fatty-acid-[acyl-carrier-protein] ligase (18:1(9Z)) | Acyl carrier protein + ATP + Octadecenoate (18:1(9Z)) => AMP + H+ + Cis-octadec-9-enoyl-[acyl-carrier protein] ((9Z)-n-C18:1) + Diphosphate | cytosol | - | GL50803_9062-t26_1-p1 | -
AGPAT1601819Zhc: 1-hexadecanoyl-sn-glycerol 3-phosphate O-acyltransferase ((9Z)-C18:1) (ACP substrate) | 1-hexadecanoyl-sn-glycerol 3-phosphate + Cis-octadec-9-enoyl-[acyl-carrier protein] ((9Z)-n-C18:1) => Acyl carrier protein + 1-hexadecanoyl,2-(9Z)-octadecenoyl-sn-glycerol 3-phosphate | cytosol | - | GL50803_14403-t26_1-p1 | -
AACPS1_1c: Long-chain-fatty-acid-[acyl-carrier-protein] ligase (14:0) | Acyl carrier protein + ATP + Tetradecanoate (n-C14:0) => AMP + H+ + Myristoyl-ACP (n-C14:0ACP) + Diphosphate | cytosol | - | GL50803_9062-t26_1-p1 | -
3OAS160_1c: 3-oxoacyl-[acyl-carrier-protein] synthase (n-C16:0) | Malonyl-[acyl-carrier protein] + Myristoyl-ACP (n-C14:0ACP) => 3-Oxohexadecanoyl-[acyl-carrier protein] + Acyl carrier protein + CO2 | cytosol | - | GL50803_92729-t26_1-p1 | -
AACPS3_1c: Long-chain-fatty-acid-[acyl-carrier-protein] ligase (16:0) | Acyl carrier protein + ATP + Hexadecanoate (n-C16:0) => AMP + H+ + Palmitoyl-ACP (n-C16:0ACP) + Diphosphate | cytosol | - | GL50803_9062-t26_1-p1 | -
3OAS180_1c: 3-oxoacyl-[acyl-carrier-protein] synthase (n-C18:0) | Malonyl-[acyl-carrier protein] + Palmitoyl-ACP (n-C16:0ACP) => 3-Oxooctadecanoyl-[acyl-carrier protein] + Acyl carrier protein + CO2 | cytosol | - | GL50803_92729-t26_1-p1 | -
AACPS6_1c: Long-chain-fatty-acid-[acyl-carrier-protein] ligase (18:0) | Acyl carrier protein + ATP + Octadecanoate (n-C18:0) => AMP + H+ + Octadecanoyl-ACP (n-C18:0ACP) + Diphosphate | cytosol | - | GL50803_9062-t26_1-p1 | -
AACPS4_1c: Long-chain-fatty-acid-[acyl-carrier-protein] ligase (16:1(9Z)) | Acyl carrier protein + ATP + Hexadecenoate (n-C16:1) => AMP + H+ + Cis-hexadec-9-enoyl-[acyl-carrier protein] (n-C16:1) + Diphosphate | cytosol | - | GL50803_9062-t26_1-p1 | -
AGPAT18111Z160hc: 1-octadec-11-enoyl-sn-glycerol 3-phosphate O-acyltransferase (n-C16:0) (ACP substrate) | 1-octadec-11-enoyl-sn-glycerol 3-phosphate + Palmitoyl-ACP (n-C16:0ACP) => Acyl carrier protein + 1-(11Z)-octadecenoyl,2-hexadecanoyl-sn-glycerol 3-phosphate | cytosol | - | GL50803_14403-t26_1-p1 | -
AGPAT18111Z1819Zhc: 1-octadec-11-enoyl-sn-glycerol 3-phosphate O-acyltransferase ((9Z)-C18:1) (ACP substrate) | 1-octadec-11-enoyl-sn-glycerol 3-phosphate + Cis-octadec-9-enoyl-[acyl-carrier protein] ((9Z)-n-C18:1) => Acyl carrier protein + 1-(11Z)-octadecenoyl,2-(9Z)-octadecenoyl-sn-glycerol 3-phosphate | cytosol | - | GL50803_14403-t26_1-p1 | -
AGPAT1801819Zhc: 1-octadecanoyl-sn-glycerol 3-phosphate O-acyltransferase ((9Z)-C18:1) (ACP substrate) | 1-octadecanoyl-sn-glycerol 3-phosphate + Cis-octadec-9-enoyl-[acyl-carrier protein] ((9Z)-n-C18:1) => Acyl carrier protein + 1-octadecanoyl,2-(9Z)-octadecenoyl-sn-glycerol 3-phosphate | cytosol | - | GL50803_14403-t26_1-p1 | -
AGPAT1819Z1819Zhc: 1-octadec-9-enoyl-sn-glycerol 3-phosphateO-acyltransferase ((9Z)-C18:1) (ACP substrate) | 1-octadec-9-enoyl-sn-glycerol 3-phosphate + Cis-octadec-9-enoyl-[acyl-carrier protein] ((9Z)-n-C18:1) => Acyl carrier protein + 1,2-di-(9Z)-octadecenoyl-sn-glycerol 3-phosphate | cytosol | - | GL50803_14403-t26_1-p1 | -
PGKhc: Phosphoglycerate kinase, chloroplast | 3-Phospho-D-glyceroyl phosphate + ADP => 3-Phospho-D-glycerate + ATP | cytosol | - | GL50803_90872-t26_1-p1 | -
PGMfc: Phosphoglycerate mutase, flagellar | 3-Phospho-D-glycerate => D-Glycerate 2-phosphate | cytosol | - | GL50803_8822-t26_1-p1 | -
PGMmc: Phosphoglycerate mutase, mitochondria | 3-Phospho-D-glycerate => D-Glycerate 2-phosphate | cytosol | - | GL50803_8822-t26_1-p1 | -
KAS14_1c: Beta-ketoacyl-ACP synthase | Acetyl-ACP + Malonyl-[acyl-carrier protein] => Acyl carrier protein + Acetoacetyl-ACP + CO2 | cytosol | - | GL50803_92729-t26_1-p1 | -
3OAR40_1c: 3-oxoacyl-[acyl-carrier-protein] reductase (n-C4:0) | Acetoacetyl-ACP + H+ + NADPH => (R)-3-Hydroxybutanoyl-[acyl-carrier protein] + NADP+ | cytosol | - | GL50803_92729-t26_1-p1 | -
DXHPScmc: Deoxyhypusine synthase  cytosolicmitochondrial | H2O + Ubiquinone 6 + Spermidine => 1 3 Diaminopropane + 4-Aminobutanal + Ubiquinol 6 | cytosol | - | GL50803_15535-t26_1-p1 | -
G16MTc: Alpha-1,6-mannosyltransferase (doldpglcnacglcnacman(man)man) | PP-Dol(-a1)GlcNAc(4-b1)GlcNAc(4-b1)Man(3-a1)Man + GDP-D-mannose => PP-Dol(-a1)GlcNAc(4-b1)GlcNAc(4-b1)Man[(6-a1)Man](3-a1)Man + GDP + H+ | cytosol | - | GL50803_17502-t26_1-p1 | -
G12MT1c: Alpha-1,2-mannosyltransferase (doldpglcnacglcnacman(man)manman) | PP-Dol(-a1)GlcNAc(4-b1)GlcNAc(4-b1)Man[(6-a1)Man](3-a1)Man + GDP-D-mannose => PP-Dol(-a1)GlcNAc(4-b1)GlcNAc(4-b1)Man[(6-a1)Man](3-a1)Man(2-a1)Man + GDP + H+ | cytosol | - | GL50803_17502-t26_1-p1 | -
G12MT2c: Alpha-1,2-mannosyltransferase (doldpglcnacglcnacman(man)manmanman) | PP-Dol(-a1)GlcNAc(4-b1)GlcNAc(4-b1)Man[(6-a1)Man](3-a1)Man(2-a1)Man + GDP-D-mannose => PP-Dol(-a1)GlcNAc(4-b1)GlcNAc(4-b1)Man[(6-a1)Man](3-a1)Man(2-a1)Man(2-a1)Man + GDP + H+ | cytosol | - | GL50803_17502-t26_1-p1 | -
PSERDv_SCc: Phosphatidylserine decarboxylase  yeast specific  vacuolar | H+ + 0.01 Phosphatidylserine yeast specific => CO2 + 0.01 Phosphatidylethanolamine yeast specific | cytosol | - | GL50803_16495-t26_1-p1 | -
ATDGDmc: ATP:dGDP phosphotransferase, mitochondria | ATP + DGDP + H+ => ADP + DGTP | cytosol | - | GL50803_11301-t26_1-p1 | -
CHLDA2tuc: Chlorophyllide a transport via ABC system, thylakoid lumen | ATP + H2O => ADP + Chlorophyllide a + H+ + Phosphate | cytosol | - | GL50803_115052-t26_1-p1 | -
CHLDA1tuc: Chlorophyllide a transport via ABC system, thylakoid lumen | ATP + Chlorophyllide a + H2O => ADP + H+ + Phosphate | cytosol | - | GL50803_115052-t26_1-p1 | -
SBTRhc: D-Glucitol:NADP+ 1-oxidoreductase | NADP+ + D-Sorbitol => Alpha-D-glucose + H+ + NADPH | cytosol | - | GL50803_7260-t26_1-p1 | -
MDH_nadp_hic: Malate dehydrogenase (NADP+) | H+ + NADPH + Oxaloacetate => L-Malate + NADP+ | cytosol | - | GL50803_3331-t26_1-p1 | -
3OAS100_1c: 3-oxoacyl-[acyl-carrier-protein] synthase (n-C10:0) | Malonyl-[acyl-carrier protein] + Octanoyl-ACP (n-C8:0ACP) => 3-Oxodecanoyl-[acyl-carrier protein] + Acyl carrier protein + CO2 | cytosol | - | GL50803_92729-t26_1-p1 | -
LLDH_ferr_mc: L-lactate dehydrogenase (cytochrome) | 2 Ferricytochrome c + L-Lactate => 2 Ferrocytochrome c C42H53FeN8O6S2 + 2 H+ + Pyruvate | cytosol | - | GL50803_17116-t26_1-p1 | -
PYRShic: Pyruvate synthase | CoA + 2 Oxidized ferredoxin + 3 H+ + Pyruvate => Acetyl-CoA + CO2 + 2 Reduced ferredoxin | cytosol | - | GL50803_17063-t26_1-p1 | -
GLYATxc: Acetyl-CoA:glycine C-acetyltransferase | Acetyl-CoA + Glycine => L-2-Amino-3-oxobutanoate + CoA + H+ | cytosol | - | GL50803_23015-t26_1-p1 | -
3OAS60_1c: 3-oxoacyl-[acyl-carrier-protein] synthase (n-C6:0) | Butyryl-ACP (n-C4:0ACP) + Malonyl-[acyl-carrier protein] => 3-Oxohexanoyl-[acyl-carrier protein] + Acyl carrier protein + CO2 | cytosol | - | GL50803_92729-t26_1-p1 | -
3OAS80_1c: 3-oxoacyl-[acyl-carrier-protein] synthase (n-C8:0) | Hexanoyl-ACP (n-C6:0ACP) + Malonyl-[acyl-carrier protein] => 3-Oxooctanoyl-[acyl-carrier protein] + Acyl carrier protein + CO2 | cytosol | - | GL50803_92729-t26_1-p1 | -
BNORhc: Butanal:NAD+ oxidoreductase (CoA-acylating), chloroplast | Butanal + CoA + NAD+ => Butanoyl-CoA + H+ + NADH | cytosol | - | GL50803_93358-t26_1-p1 | -
DOLASNTc: Dolichyl-diphosphooligosaccharide-protein glycotransferase | Asn X Ser FSLASH Thr l + PP-Dol(-a1)GlcNAc(4-b1)GlcNAc(4-b1)Man[(6-a1)Man[(6-a1)Man(2-a1)Man](3-a1)Man(2-a1)Man](3-a1)Man(2-a1)Man(2-a1)Man(3-a1)Glc(3-a1)Glc(2-a1)Glc => Asn(-b1)GlcNAc(4-b1)GlcNAc(4-b1)Man[(6-a1)Man[(6-a1)Man(2-a1)Man](3-a1)Man(2-a1)Man](3-a1)Man(2-a1)Man(2-a1)Man(3-a1)Glc(3-a1)Glc(2-a1)Glc + Dolichyl diphosphate + 3 H+ | cytosol | - | GL50803_137685-t26_1-p1 | -
3OAS140_1c: 3-oxoacyl-[acyl-carrier-protein] synthase (n-C14:0) | Dodecanoyl-ACP (n-C12:0ACP) + Malonyl-[acyl-carrier protein] => 3-Oxotetradecanoyl-[acyl-carrier protein] + Acyl carrier protein + CO2 | cytosol | - | GL50803_92729-t26_1-p1 | -
G12MT3c: Alpha-1,2-mannosyltransferase (doldpglcnacglcnacman(manmanman)manmanman) | PP-Dol(-a1)GlcNAc(4-b1)GlcNAc(4-b1)Man[(6-a1)Man(3-a1)Man](3-a1)Man(2-a1)Man(2-a1)Man + Dolichyl phosphate D mannose => PP-Dol(-a1)GlcNAc(4-b1)GlcNAc(4-b1)Man[(6-a1)Man(3-a1)Man(2-a1)Man](3-a1)Man(2-a1)Man(2-a1)Man + Dolichol phosphate C15H27O4P + H+ | cytosol | - | GL50803_17502-t26_1-p1 | -
ATGDmc: ATP:GDP phosphotransferase, mitochondria | ATP + GDP + H+ => ADP + GTP | cytosol | - | GL50803_11301-t26_1-p1 | -
STARCH300Sc: Starch synthase (300 glc units) (chloroplast) | 300 ADPglucose + H2O => 300 ADP + 300 H+ + Starch n=300 repeat units (80 repeat units amylose, 220 repeat units amylopectin, corresponds to maize starch) | cytosol | - | GL50803_15823-t26_1-p1 | -
STARCH300DEGRAc: Degradation of starch300 by phosphorylase, amylase, dextrinase, maltase (chloroplast), 1:3 glc-A:g1p (light-dep rxn) | 74 H2O + 225 Phosphate + Starch n=300 repeat units (80 repeat units amylose, 220 repeat units amylopectin, corresponds to maize starch) => 75 Alpha-D-glucose + 225 D-Glucose 1-phosphate | cytosol | - | GL50803_6226-t26_1-p1 | -
STARCH300DEGRBc: Degradation of starch300 by phosphorylase, amylase, dextrinase, maltase (chloroplast), 1:3 glc-B:g1p (light-dep rxn) | 74 H2O + 225 Phosphate + Starch n=300 repeat units (80 repeat units amylose, 220 repeat units amylopectin, corresponds to maize starch) => 225 D-Glucose 1-phosphate + 75 D-Glucose | cytosol | - | GL50803_6226-t26_1-p1 | -
STARCH300DEGR2Ac: Degradation of starch300 by phosphorylase, amylase, dextrinase, maltase (chloroplast), 1:5 glc-A:g1p (dark-dep rxn) | 49 H2O + 250 Phosphate + Starch n=300 repeat units (80 repeat units amylose, 220 repeat units amylopectin, corresponds to maize starch) => 50 Alpha-D-glucose + 250 D-Glucose 1-phosphate | cytosol | - | GL50803_6226-t26_1-p1 | -
STARCH300DEGR2Bc: Degradation of starch300 by phosphorylase, amylase, dextrinase, maltase (chloroplast), 1:5 glc-B:g1p (dark-dep rxn) | 49 H2O + 250 Phosphate + Starch n=300 repeat units (80 repeat units amylose, 220 repeat units amylopectin, corresponds to maize starch) => 250 D-Glucose 1-phosphate + 50 D-Glucose | cytosol | - | GL50803_6226-t26_1-p1 | -
ALCDH_nadp_hic: Alcohol dehydrogenase (ethanol, NADP), chloroplast | Acetaldehyde + H+ + NADPH => Ethanol + NADP+ | cytosol | - | GL50803_7260-t26_1-p1 | -
PSERDg_SCc: Phosphatidylserine decarboxylase  yeast specific  Golgi | H+ + 0.01 Phosphatidylserine yeast specific => CO2 + 0.01 Phosphatidylethanolamine yeast specific | cytosol | - | GL50803_16495-t26_1-p1 | -
LLDH_ferr_xc: L-Lactate dehydrogenase (ferricytochrome) | 2 Ferricytochrome c + L-Lactate => 2 Ferrocytochrome c C42H53FeN8O6S2 + 2 H+ + Pyruvate | cytosol | - | GL50803_17116-t26_1-p1 | -
PSERDm_SCc: Phosphatidylserine decarboxylase  yeast specific  mitochondrial | H+ + 0.01 Phosphatidylserine yeast specific => CO2 + 0.01 Phosphatidylethanolamine yeast specific | cytosol | - | GL50803_16495-t26_1-p1 | -
G12MT4c: Alpha-1,2-mannosyltransferase (doldpglcnacglcnacman(man(manman)manman)manmanman) | PP-Dol(-a1)GlcNAc(4-b1)GlcNAc(4-b1)Man[(6-a1)Man[(6-a1)Man](3-a1)Man(2-a1)Man](3-a1)Man(2-a1)Man(2-a1)Man + Dolichyl phosphate D mannose => PP-Dol(-a1)GlcNAc(4-b1)GlcNAc(4-b1)Man[(6-a1)Man[(6-a1)Man(2-a1)Man](3-a1)Man(2-a1)Man](3-a1)Man(2-a1)Man(2-a1)Man + Dolichol phosphate C15H27O4P + H+ | cytosol | - | GL50803_17502-t26_1-p1 | -
OHPHM6nc: OHPHM6n | 2-Octaprenyl-6-hydroxyphenol (5 repeating units) + S-Adenosyl-L-methionine => 2-Octaprenyl-6-methoxyphenol (5 repeating units) + S-Adenosyl-L-homocysteine + H+ | cytosol | - | GL50803_14842-t26_1-p1 | -
3NTYROXDAppc: 3 Nitrotyramine oxygen oxidoreductase deaminating  flavin containing   periplasm | 3 Nitrotyramine + H2O + O2 => 4 Hydroxy 3 Nitro Phenylacetaldehyde + Hydrogen peroxide + Ammonium | extracellular space | - | GL50803_12820-t26_1-p1 | -
protein_biomass: protein aggregate reaction for biomass | 0.1364 L-Alanyl-tRNA(Ala) + 0.1349 L-Arginyl-tRNA(Arg) + 0.6245 L-Asparaginyl-tRNA(Asn) + 0.2994 L-Aspartyl-tRNA(Asp) + 0.0674 L-Cysteinyl-tRNA(Cys) + 0.1 N Formylmethionyl tRNA + 0.1353 L-Glutaminyl-tRNA(Gln) + 0.3505 L-Glutamyl-tRNA(Glu) + 0.1827 Glycyl-tRNA(Gly) + 0.1063 L-Histidyl-tRNA(His) + 0.3566 L-Isoleucyl-tRNA(Ile) + 0.3405 L-Leucyl-tRNA(Leu) + 0.5124 L-Lysine-tRNA (Lys) + 0.1019 L-Methionyl-tRNA (Met) + 0.1823 L-Phenylalanyl-tRNA(Phe) + 0.1085 L-Prolyl-tRNA(Pro) + 0.3055 L-Seryl-tRNA(Ser) + 0.2045 L-Threonyl-tRNA(Thr) + 0.02095 L-Tryptophanyl-tRNA(Trp) + 0.1379 L-Tyrosyl-tRNA(Tyr) + 0.203 L-Valyl-tRNA(Val) => protein | cytosol | - | - | -
dgl_prod7 | 1 2 Diacyl sn glycerol dioctadecanoyl n C180 => diacyl - phosphatidylglycerol (total) | cytosol | - | - | -
lipid_biomass: lipid aggregate reaction for biomass | 0.2 acyl - phosphatidylglycerol (total) + 4 diacyl - phosphatidylglycerol (total) + 35 Phosphatidylcholine (total) + 18 Phosphatidylethanolamine (total) + 1.5 Phosphatidylglycerol (total) + 4.25 Phosphatidylinositol (total) + 0.519 holesterol + 14 Sphingomyelin (generic) + 1.5 triacylglycerols (total) => lipid | cytosol | - | - | -
dgl_prod2 | 1 2 Diacyl sn glycerol didodecanoyl n C120 => diacyl - phosphatidylglycerol (total) | cytosol | - | - | -
dgl_prod5 | 1 2 Diacyl sn glycerol dihexadecanoyl n C160 => diacyl - phosphatidylglycerol (total) | cytosol | - | - | -
dgl_prod8 | 1 2 Diacyl sn glycerol dioctadec 11 enoyl n C181 => diacyl - phosphatidylglycerol (total) | cytosol | - | - | -
dgl_prod6 | 1 2 Diacyl sn glycerol dihexadec 9 enoyl n C161 => diacyl - phosphatidylglycerol (total) | cytosol | - | - | -
dgl_prod3 | 1 2 Diacyl sn glycerol ditetradecanoyl n C140 => diacyl - phosphatidylglycerol (total) | cytosol | - | - | -
dgl_prod4 | 1 2 Diacyl sn glycerol ditetradec 7 enoyl n C141 => diacyl - phosphatidylglycerol (total) | cytosol | - | - | -
dgl_prod1 | diacylglycerols (total) => diacyl - phosphatidylglycerol (total) | cytosol | - | - | -
AATGc: Aspartate aminotransferase, glutamate forming | 3-Sulfino-L-alanine + 2-Oxoglutarate => 3-Sulfinopyruvate + L-Glutamate | cytosol | - | GL50803_91056-t26_1-p1 | -
CYSATmc: Aspartate aminotransferase, cysteine forming | L-Glutamate + Mercaptopyruvate => 2-Oxoglutarate + L-Cysteine | cytosol | - | GL50803_91056-t26_1-p1 | -
AATGmc: Aspartate aminotransferase, glutamate forming, mitochondria | 3-Sulfino-L-alanine + 2-Oxoglutarate => 3-Sulfinopyruvate + L-Glutamate | cytosol | - | GL50803_91056-t26_1-p1 | -
CYSATc: Aspartate aminotransferase, cysteine forming, mitochondria | L-Glutamate + Mercaptopyruvate => 2-Oxoglutarate + L-Cysteine | cytosol | - | GL50803_91056-t26_1-p1 | -
generic_biomass | 0.1364 L-Alanine + 0.1349 L-Arginine + 0.6245 L-Asparagine + 0.2994 L-Aspartate + 60.01 ATP + 0.0674 L-Cysteine + 0.1353 L-Glutamine + 0.3505 L-Glutamate + 0.1827 Glycine + 0.1063 L-Histidine + 0.3566 L-Isoleucine + 0.3405 L-Leucine + 0.5124 L-Lysine + 0.1019 L-Methionine + 0.1823 L-Phenylalanine + 0.1085 L-Proline + 0.3055 L-Serine + 0.2045 L-Threonine + 0.02095 L-Tryptophan + 0.1379 L-Tyrosine + 0.203 L-Valine => 59.81 ADP + biomass + 59.81 H+ + 59.806 Phosphate | cytosol | - | - | -
POAThc: L-Phenylalanine:2-oxoglutarate aminotransferase, chloroplast | L-Glutamate + Phenylpyruvate => 2-Oxoglutarate + L-Phenylalanine | cytosol | - | GL50803_91056-t26_1-p1 | -